# Biosynthesis of secondary metabolites - Flavobacterium album (part 2 of 2)
KEGG pathway falb01110
Organism: Flavobacterium album (Prokaryotes > Bacteria > Bacteroidota > Flavobacterium)
The steps and any description are KEGG's general ones. This genome's genes are matched to them by orthology.

Further reactions
  cis-beta-D-Glucosyl-2-hydroxycinnamate <=> cis-2-Hydroxycinnamate. cis-beta-D-Glucosyl-2-hydroxycinnamate + H2O <=> cis-2-Hydroxycinnamate + D-Glucose (R04998, EC 3.2.1.21). Catalysed by beta-glucosidase: HYN59_08495, HYN59_11880, HYN59_16025, HYN59_16630; beta-glucosidase: HYN59_05795.
  Acetaldehyde <=> Acetate. Acetaldehyde + NADP+ + H2O <=> Acetate + NADPH + H+ (R00711, EC 1.2.1.-). Catalysed by aldehyde dehydrogenase: HYN59_15790.
  Malonyl-CoA <=> Dodecanoyl-[acyl-carrier protein]. Malonyl-CoA + Acetyl-CoA <=> Dodecanoyl-[acyl-carrier protein] (R11671). Catalysed by 3-oxoacyl-[acyl-carrier protein] reductase: fabG (HYN59_11590), HYN59_17365; [acyl-carrier-protein] S-malonyltransferase: fabD.
  4-Hydroxybenzoyl-CoA <=> 4-Hydroxybenzoate. 4-Hydroxybenzoyl-CoA + H2O <=> 4-Hydroxybenzoate + CoA (R01301, EC 3.1.2.23). Catalysed by 4-hydroxybenzoyl-CoA thioesterase: HYN59_11915.
  L-Aspartate <=> Oxaloacetate. L-Aspartate + 2-Oxoglutarate <=> Oxaloacetate + L-Glutamate (R00355, EC 2.6.1.1). Catalysed by aspartate aminotransferase: HYN59_06910, HYN59_17040.
  Oxaloacetate <=> Phosphoenolpyruvate. ATP + Oxaloacetate <=> ADP + Phosphoenolpyruvate + CO2 (R00341, EC 4.1.1.49). Catalysed by phosphoenolpyruvate carboxykinase (ATP): pckA (HYN59_02590).
  Pyruvate <=> Phosphoenolpyruvate. ATP + Pyruvate + H2O <=> AMP + Phosphoenolpyruvate + Orthophosphate (R00199, EC 2.7.9.2). Catalysed by pyruvate, water dikinase: HYN59_09885, HYN59_15395.
  Pyruvate <=> Phosphoenolpyruvate. ATP + Pyruvate <=> ADP + Phosphoenolpyruvate (R00200, EC 2.7.1.40). Catalysed by pyruvate kinase: pyk (HYN59_03740).
  Pyruvate <=> Acetyl-CoA. Pyruvate + CoA + NAD+ <=> Acetyl-CoA + CO2 + NADH + H+ (R00209, EC 1.2.1.104). Catalysed by pyruvate dehydrogenase E1 component subunit alpha: pdhA (HYN59_01600); pyruvate dehydrogenase E1 component subunit beta: HYN59_07555; dihydrolipoyl dehydrogenase: lpdA; pyruvate dehydrogenase E2 component (dihydrolipoyllysine-residue acetyltransferase): HYN59_01595.
  L-Tyrosine <=> 3-(4-Hydroxyphenyl)pyruvate. L-Tyrosine + 2-Oxoglutarate <=> 3-(4-Hydroxyphenyl)pyruvate + L-Glutamate (R00734, EC 2.6.1.1). Catalysed by aspartate aminotransferase: HYN59_06910, HYN59_17040.
  L-Tyrosine <=> Tyramine. L-Tyrosine <=> Tyramine + CO2 (R00736, EC 4.1.1.25). Catalysed by tyrosine decarboxylase / aspartate 1-decarboxylase: HYN59_13485.
  all-trans-Neurosporene <=> beta-Zeacarotene (R04801, EC 5.5.1.19). Catalysed by lycopene beta-cyclase: HYN59_05160.
  Dimethylallyl diphosphate <=> tRNA containing 6-isopentenyladenosine. Dimethylallyl diphosphate + tRNA adenine <=> Diphosphate + tRNA containing 6-isopentenyladenosine (R01122, EC 2.5.1.75). Catalysed by tRNA dimethylallyltransferase: HYN59_11210.
  L-Valine <=> 3-Methyl-2-oxobutanoic acid. L-Valine + H2O + NAD+ <=> 3-Methyl-2-oxobutanoic acid + Ammonia + NADH + H+ (R01434, EC 1.4.1.9). Catalysed by leucine dehydrogenase: HYN59_13845.
  L-Isoleucine <=> (S)-3-Methyl-2-oxopentanoic acid. L-Isoleucine + NAD+ + H2O <=> (S)-3-Methyl-2-oxopentanoic acid + Ammonia + NADH + H+ (R02196, EC 1.4.1.9). Catalysed by leucine dehydrogenase: HYN59_13845.
  2-Oxoglutarate <=> Succinyl-CoA. 2-Oxoglutarate + CoA + NAD+ <=> Succinyl-CoA + CO2 + NADH + H+ (R08549, EC 1.2.1.105). Catalysed by 2-oxoglutarate dehydrogenase E1 component: HYN59_02860; dihydrolipoyl dehydrogenase: lpdA; 2-oxoglutarate dehydrogenase E2 component (dihydrolipoamide succinyltransferase): HYN59_02855, HYN59_09430.
  Uroporphyrinogen I <=> Coproporphyrinogen I. Uroporphyrinogen I <=> Coproporphyrinogen I + 4 CO2 (R04972, EC 4.1.1.37). Catalysed by uroporphyrinogen decarboxylase: hemE.
  Protoporphyrin <=> Magnesium protoporphyrin. ATP + Protoporphyrin + Magnesium cation + H2O <=> ADP + Orthophosphate + Magnesium protoporphyrin + 2 H+ (R03877, EC 6.6.1.1). Catalysed by magnesium chelatase subunit I: HYN59_13010.
  Heme <=> Heme O. Heme + H2O + trans,trans-Farnesyl diphosphate <=> Heme O + Diphosphate (R07411, EC 2.5.1.141). Catalysed by heme o synthase: cyoE (HYN59_02055).
  Heme O <=> Heme A. Heme O + H2O + 2 Acceptor <=> Heme A + 2 Reduced acceptor (R07412, EC 1.17.99.9). Catalysed by heme a synthase: HYN59_17545.
  3-Phospho-D-glycerate <=> 3-Phospho-D-glyceroyl phosphate. ATP + 3-Phospho-D-glycerate <=> ADP + 3-Phospho-D-glyceroyl phosphate (R01512, EC 2.7.2.3). Catalysed by phosphoglycerate kinase: pgk (HYN59_04410).
  3-Phospho-D-glycerate <=> 3-Phosphonooxypyruvate. 3-Phospho-D-glycerate + NAD+ <=> 3-Phosphonooxypyruvate + NADH + H+ (R01513, EC 1.1.1.95). Catalysed by D-3-phosphoglycerate dehydrogenase / 2-oxoglutarate reductase: HYN59_05495, HYN59_13455.
  L-Serine <=> Pyruvate. L-Serine <=> Pyruvate + Ammonia (R00220, EC 4.3.1.17). Catalysed by L-serine dehydratase: HYN59_13155.
  O-Phospho-L-serine <=> 3-Phosphonooxypyruvate. O-Phospho-L-serine + 2-Oxoglutarate <=> 3-Phosphonooxypyruvate + L-Glutamate (R04173, EC 2.6.1.52). Catalysed by phosphoserine aminotransferase: HYN59_13450.
  L-Serine <=> L-Cysteine. L-Serine + Hydrogen sulfide <=> L-Cysteine + H2O (R00891, EC 4.2.1.22). Catalysed by cystathionine beta-synthase: HYN59_08710, HYN59_15730.
  L-Serine <=> L-Cystathionine. L-Serine + L-Homocysteine <=> L-Cystathionine + H2O (R01290, EC 4.2.1.22). Catalysed by cystathionine beta-synthase: HYN59_08710, HYN59_15730.
  L-Cystathionine <=> L-Cysteine. L-Cystathionine + H2O <=> L-Cysteine + Ammonia + 2-Oxobutanoate (R01001, EC 4.4.1.1). Catalysed by cystathionine gamma-lyase: HYN59_05385; cystathionine gamma-lyase / homocysteine desulfhydrase: HYN59_11470.
  L-Homocysteine <=> L-Methionine. 5-Methyltetrahydrofolate + L-Homocysteine <=> Tetrahydrofolate + L-Methionine (R00946, EC 2.1.1.13). Catalysed by 5-methyltetrahydrofolate--homocysteine methyltransferase: HYN59_07635, metH (HYN59_07640).
  2-Oxo-5-methylthiopentanoic acid <=> Homomethionine. 2-Oxo-5-methylthiopentanoic acid + L-Amino acid <=> Homomethionine + 2-Oxo acid (R08622, EC 2.6.1.-). Catalysed by branched-chain amino acid aminotransferase: HYN59_00555, HYN59_10975.
  2-Phospho-D-glycerate <=> Phosphoenolpyruvate. 2-Phospho-D-glycerate <=> Phosphoenolpyruvate + H2O (R00658, EC 4.2.1.11). Catalysed by enolase 1/2/3: HYN59_01065.
  2-Phospho-D-glycerate <=> 3-Phospho-D-glycerate (R01518, EC 5.4.2.12). Catalysed by 2,3-bisphosphoglycerate-independent phosphoglycerate mutase: HYN59_06985.
  Ammonia <=> L-Glutamine. L-Glutamine + H2O <=> L-Glutamate + Ammonia (R00256, EC 6.3.5.5). Catalysed by carbamoyl-phosphate synthase large subunit: HYN59_09360; carbamoyl-phosphate synthase small subunit: HYN59_01070.
  L-Proline <=> (S)-1-Pyrroline-5-carboxylate. L-Proline + Quinone <=> (S)-1-Pyrroline-5-carboxylate + Hydroquinone (R01253, EC 1.5.5.2). Catalysed by proline dehydrogenase: HYN59_13590.
  CDP-diacylglycerol <=> Phosphatidylserine. CDP-diacylglycerol + L-Serine <=> CMP + Phosphatidylserine (R01800, EC 2.7.8.8). Catalysed by CDP-diacylglycerol---serine O-phosphatidyltransferase: HYN59_08425.
  Phosphatidylserine <=> Phosphatidylethanolamine. Phosphatidylserine <=> Phosphatidylethanolamine + CO2 (R02055, EC 4.1.1.65). Catalysed by phosphatidylserine decarboxylase: HYN59_17010.
  Phosphatidate <=> CDP-diacylglycerol. CTP + Phosphatidate <=> Diphosphate + CDP-diacylglycerol (R01799, EC 2.7.7.41). Catalysed by phosphatidate cytidylyltransferase: HYN59_17005.
  Phosphatidate <=> 1-Acyl-sn-glycerol 3-phosphate. Phosphatidate + CoA <=> 1-Acyl-sn-glycerol 3-phosphate + Acyl-CoA (R02241, EC 2.3.1.51). Catalysed by 1-acyl-sn-glycerol-3-phosphate acyltransferase: HYN59_04870, HYN59_05150.
  1,2-Diacyl-sn-glycerol <=> Phosphatidate. ATP + 1,2-Diacyl-sn-glycerol <=> ADP + Phosphatidate (R02240, EC 2.7.1.107). Catalysed by diacylglycerol kinase (ATP): HYN59_12040; diacylglycerol kinase (ATP): HYN59_01855, HYN59_08075.
  Phosphatidylethanolamine <=> Phosphatidyl-N-methylethanolamine. S-Adenosyl-L-methionine + Phosphatidylethanolamine <=> S-Adenosyl-L-homocysteine + Phosphatidyl-N-methylethanolamine (R02056, EC 2.1.1.17). Catalysed by phosphatidylethanolamine/phosphatidyl-N-methylethanolamine N-methyltransferase: HYN59_15565.
  Phosphatidyl-N-methylethanolamine <=> Phosphatidyl-N-dimethylethanolamine. S-Adenosyl-L-methionine + Phosphatidyl-N-methylethanolamine <=> S-Adenosyl-L-homocysteine + Phosphatidyl-N-dimethylethanolamine (R03424, EC 2.1.1.71). Catalysed by phosphatidylethanolamine/phosphatidyl-N-methylethanolamine N-methyltransferase: HYN59_15565.
  Phosphatidyl-N-dimethylethanolamine <=> Phosphatidylcholine. S-Adenosyl-L-methionine + Phosphatidyl-N-dimethylethanolamine <=> S-Adenosyl-L-homocysteine + Phosphatidylcholine (R01320, EC 2.1.1.71). Catalysed by phosphatidylethanolamine/phosphatidyl-N-methylethanolamine N-methyltransferase: HYN59_15565.
  ADP <=> ATP. ATP + NDP <=> ADP + Nucleoside triphosphate (R00331, EC 2.7.4.6). Catalysed by nucleoside-diphosphate kinase: HYN59_17785.
  L-Ornithine <=> L-Glutamate 5-semialdehyde. L-Ornithine + 2-Oxoglutarate <=> L-Glutamate 5-semialdehyde + L-Glutamate (R00667, EC 2.6.1.13). Catalysed by ornithine--oxo-acid transaminase: rocD (HYN59_14480).
  S-Adenosylmethioninamine + Putrescine <=> Spermidine. S-Adenosylmethioninamine + Putrescine <=> 5'-Methylthioadenosine + Spermidine (R01920, EC 2.5.1.16). Catalysed by spermidine synthase: HYN59_13655.
  sn-Glycerol 3-phosphate <=> Glycerone phosphate. sn-Glycerol 3-phosphate + NAD+ <=> Glycerone phosphate + NADH + H+ (R00842, EC 1.1.1.94). Catalysed by glycerol-3-phosphate dehydrogenase (NAD(P)+): HYN59_05340.
  sn-Glycerol 3-phosphate <=> Glycerone phosphate. sn-Glycerol 3-phosphate + NADP+ <=> Glycerone phosphate + NADPH + H+ (R00844, EC 1.1.1.94). Catalysed by glycerol-3-phosphate dehydrogenase (NAD(P)+): HYN59_05340.
  D-Ribulose 5-phosphate <=> D-Xylulose 5-phosphate (R01529, EC 5.1.3.1). Catalysed by ribulose-phosphate 3-epimerase: HYN59_07845.
  2-Polyprenyl-6-methoxy-1,4-benzoquinone <=> 2-Polyprenyl-3-methyl-6-methoxy-1,4-benzoquinone. 2-Polyprenyl-6-methoxy-1,4-benzoquinone + S-Adenosyl-L-methionine <=> 2-Polyprenyl-3-methyl-6-methoxy-1,4-benzoquinone + S-Adenosyl-L-homocysteine (R08774). Catalysed by demethylmenaquinone methyltransferase / 2-methoxy-6-polyprenyl-1,4-benzoquinol methylase: HYN59_07490.
  D-Fructose 6-phosphate <=> D-Fructose 1,6-bisphosphate. ATP + D-Fructose 6-phosphate <=> ADP + D-Fructose 1,6-bisphosphate (R00756, EC 2.7.1.11). Catalysed by 6-phosphofructokinase 1: pfkA (HYN59_10505); 6-phosphofructokinase 2: HYN59_00500.
  D-Fructose 1,6-bisphosphate <=> Glycerone phosphate + D-Glyceraldehyde 3-phosphate (R01068, EC 4.1.2.13). Catalysed by fructose-bisphosphate aldolase, class II: HYN59_07460.
  D-Glyceraldehyde 3-phosphate <=> Glycerone phosphate (R01015, EC 5.3.1.1). Catalysed by triosephosphate isomerase (TIM): HYN59_14260.
  D-Glyceraldehyde 3-phosphate <=> 3-Phospho-D-glyceroyl phosphate. D-Glyceraldehyde 3-phosphate + Orthophosphate + NAD+ <=> 3-Phospho-D-glyceroyl phosphate + NADH + H+ (R01061, EC 1.2.1.12). Catalysed by glyceraldehyde 3-phosphate dehydrogenase (phosphorylating): gap (HYN59_00260), HYN59_09130, gap (HYN59_10510).
  D-Glyceraldehyde 3-phosphate + D-Fructose 6-phosphate <=> D-Erythrose 4-phosphate + D-Xylulose 5-phosphate. D-Fructose 6-phosphate + D-Glyceraldehyde 3-phosphate <=> D-Erythrose 4-phosphate + D-Xylulose 5-phosphate (R01067, EC 2.2.1.1). Catalysed by transketolase: HYN59_17555, HYN59_17560.
  D-Glyceraldehyde 3-phosphate + Sedoheptulose 7-phosphate <=> D-Xylulose 5-phosphate + D-Ribose 5-phosphate. Sedoheptulose 7-phosphate + D-Glyceraldehyde 3-phosphate <=> D-Ribose 5-phosphate + D-Xylulose 5-phosphate (R01641, EC 2.2.1.1). Catalysed by transketolase: HYN59_17555, HYN59_17560.
  D-Ribose 5-phosphate <=> 5-Phospho-alpha-D-ribose 1-diphosphate. ATP + D-Ribose 5-phosphate <=> AMP + 5-Phospho-alpha-D-ribose 1-diphosphate (R01049, EC 2.7.6.1). Catalysed by ribose-phosphate pyrophosphokinase: HYN59_05750, HYN59_06540.
  D-Ribose 5-phosphate <=> D-Ribulose 5-phosphate (R01056, EC 5.3.1.6). Catalysed by ribose 5-phosphate isomerase B: rpiB (HYN59_04545).
  D-Glyceraldehyde 3-phosphate + Sedoheptulose 7-phosphate <=> D-Erythrose 4-phosphate + D-Fructose 6-phosphate. Sedoheptulose 7-phosphate + D-Glyceraldehyde 3-phosphate <=> D-Erythrose 4-phosphate + D-Fructose 6-phosphate (R08575, EC 2.2.1.2). Catalysed by transaldolase: fsa (HYN59_14310).
  D-Fructose 6-phosphate <=> D-Fructose 1,6-bisphosphate. D-Fructose 1,6-bisphosphate + H2O <=> D-Fructose 6-phosphate + Orthophosphate (R00762, EC 3.1.3.11). Catalysed by fructose-1,6-bisphosphatase I: HYN59_03070.
  2-Oxoadipate <=> Glutaryl-CoA. 2-Oxoadipate + CoA + NAD+ <=> Glutaryl-CoA + CO2 + NADH + H+ (R01933, EC 1.2.1.-). Catalysed by dihydrolipoyl dehydrogenase: lpdA; 2-oxoglutarate dehydrogenase E2 component (dihydrolipoamide succinyltransferase): HYN59_02855, HYN59_09430.
  Glutaryl-CoA <=> Crotonoyl-CoA. Glutaryl-CoA + Electron-transferring flavoprotein <=> Crotonoyl-CoA + Reduced electron-transferring flavoprotein + CO2 (R02488, EC 1.3.8.6). Catalysed by glutaryl-CoA dehydrogenase: HYN59_02435.
  L-Arginine <=> Agmatine. L-Arginine <=> Agmatine + CO2 (R00566, EC 4.1.1.19). Catalysed by arginine decarboxylase: HYN59_13600.
  Agmatine <=> N-Carbamoylputrescine. Agmatine + H2O <=> N-Carbamoylputrescine + Ammonia (R01416, EC 3.5.3.12). Catalysed by agmatine deiminase: HYN59_15655.
  Isocitrate <=> Oxalosuccinate. Isocitrate + NADP+ <=> Oxalosuccinate + NADPH + H+ (R01899, EC 1.1.1.42). Catalysed by isocitrate dehydrogenase: HYN59_13925, HYN59_15960.
  Oxalosuccinate <=> 2-Oxoglutarate. Oxalosuccinate <=> 2-Oxoglutarate + CO2 (R00268, EC 1.1.1.42). Catalysed by isocitrate dehydrogenase: HYN59_13925, HYN59_15960.
  (S)-Malate <=> Oxaloacetate. (S)-Malate + Quinone <=> Oxaloacetate + Hydroquinone (R00361, EC 1.1.5.4). Catalysed by malate dehydrogenase (quinone): HYN59_17455.
  (S)-Malate <=> Fumarate. (S)-Malate <=> Fumarate + H2O (R01082, EC 4.2.1.2). Catalysed by fumarate hydratase, class II: fumC (HYN59_10655).
  D-Glucose 1-phosphate <=> alpha-D-Glucose 6-phosphate (R00959, EC 5.4.2.2). Catalysed by phosphoglucomutase: HYN59_09515.
  alpha-D-Glucose 6-phosphate <=> beta-D-Glucose 6-phosphate (R02739, EC 5.3.1.9). Catalysed by glucose-6-phosphate isomerase: HYN59_03810.
  D-Glucono-1,5-lactone 6-phosphate <=> 6-Phospho-D-gluconate. D-Glucono-1,5-lactone 6-phosphate + H2O <=> 6-Phospho-D-gluconate (R02035, EC 3.1.1.31). Catalysed by 6-phosphogluconolactonase: HYN59_12825.
  alpha-D-Glucose 6-phosphate <=> beta-D-Fructose 6-phosphate (R02740, EC 5.3.1.9). Catalysed by glucose-6-phosphate isomerase: HYN59_03810.
  alpha-D-Glucose 6-phosphate <=> D-Fructose 6-phosphate (R13199, EC 5.3.1.9). Catalysed by glucose-6-phosphate isomerase: HYN59_03810.
  D-Glucose 1-phosphate <=> D-Glucose 6-phosphate (R08639, EC 5.4.2.2). Catalysed by phosphoglucomutase: HYN59_09515.
  D-Glucono-1,5-lactone <=> D-Gluconic acid. D-Glucono-1,5-lactone + H2O <=> D-Gluconic acid (R01519, EC 3.1.1.17). Catalysed by gluconolactonase: HYN59_00325.
  D-Glucose 6-phosphate <=> D-Fructose 6-phosphate (R00771, EC 5.3.1.9). Catalysed by glucose-6-phosphate isomerase: HYN59_03810.
  Starch <=> Maltose + Dextrin. Starch <=> Dextrin + Maltose (R02112, EC 3.2.1.1). Catalysed by alpha-amylase: HYN59_06450, HYN59_06500, HYN59_09050.
  Maltodextrin <=> Maltose. Maltodextrin + H2O <=> Maltose (R11262, EC 3.2.1.1). Catalysed by alpha-amylase: HYN59_06450, HYN59_06500, HYN59_09050.
  Succinate <=> Succinyl-CoA. ATP + Succinate + CoA <=> ADP + Orthophosphate + Succinyl-CoA (R00405, EC 6.2.1.5). Catalysed by succinyl-CoA synthetase alpha subunit: HYN59_12345; succinyl-CoA synthetase beta subunit: HYN59_14070.
  Succinate <=> Fumarate. Quinone + Succinate <=> Hydroquinone + Fumarate (R02164, EC 1.3.5.1). Catalysed by succinate dehydrogenase flavoprotein subunit: HYN59_03990; succinate dehydrogenase iron-sulfur subunit: HYN59_03995; succinate dehydrogenase cytochrome b subunit: HYN59_03985.
  L-Threonine <=> Glycine. L-Threonine <=> Glycine + Acetaldehyde (R00751, EC 4.1.2.48). Catalysed by threonine aldolase: HYN59_15760.
  Links Echinenone and 3'-Hydroxyechinenone. Echinenone + 2 Reduced ferredoxin + H+ + Oxygen <=> 3'-Hydroxyechinenone + 2 Oxidized ferredoxin + H2O (R07561, EC 1.14.15.24). Catalysed by beta-carotene 3-hydroxylase: HYN59_11330.
  Links 3'-Hydroxyechinenone and Adonixanthin. 3'-Hydroxyechinenone + 2 Reduced ferredoxin + H+ + Oxygen <=> Adonixanthin + 2 Oxidized ferredoxin + H2O (R07569, EC 1.14.15.24). Catalysed by beta-carotene 3-hydroxylase: HYN59_11330.
  Echinenone <=> 3-Hydroxyechinenone. Echinenone + 2 Reduced ferredoxin + H+ + Oxygen <=> 3-Hydroxyechinenone + 2 Oxidized ferredoxin + H2O (R07562, EC 1.14.15.24). Catalysed by beta-carotene 3-hydroxylase: HYN59_11330.
  3-Hydroxyechinenone <=> Adonixanthin. 3-Hydroxyechinenone + 2 Reduced ferredoxin + H+ + Oxygen <=> Adonixanthin + 2 Oxidized ferredoxin + H2O (R07570, EC 1.14.15.24). Catalysed by beta-carotene 3-hydroxylase: HYN59_11330.
  Fe-coproporphyrin III <=> Coproporphyrin III. Fe-coproporphyrin III + 2 H+ <=> Coproporphyrin III + Fe2+ (R11329, EC 4.99.1.9). Catalysed by protoporphyrin/coproporphyrin ferrochelatase: HYN59_05075.
  Aminofructose 6-phosphate <=> Iminoerythrose 4-phosphate. Aminofructose 6-phosphate + D-Ribose 5-phosphate <=> Iminoerythrose 4-phosphate + Sedoheptulose 7-phosphate (R06590, EC 2.2.1.1). Catalysed by transketolase: HYN59_17555, HYN59_17560.
  IMP <=> 1-(5'-Phosphoribosyl)-5-formamido-4-imidazolecarboxamide. IMP + H2O <=> 1-(5'-Phosphoribosyl)-5-formamido-4-imidazolecarboxamide (R01127, EC 3.5.4.10). Catalysed by phosphoribosylaminoimidazolecarboxamide formyltransferase / IMP cyclohydrolase: HYN59_07445.
  IMP <=> Xanthosine 5'-phosphate. IMP + NAD+ + H2O <=> Xanthosine 5'-phosphate + NADH + H+ (R01130, EC 1.1.1.205). Catalysed by IMP dehydrogenase: HYN59_13780.
  Xanthosine 5'-phosphate <=> Xanthosine. Xanthosine 5'-phosphate + H2O <=> Xanthosine + Orthophosphate (R02719, EC 3.1.3.5). Catalysed by 5'-nucleotidase: HYN59_11125; 5'/3'-nucleotidase: HYN59_07400.
  Xanthosine <=> Xanthine. Xanthosine + Orthophosphate <=> Xanthine + alpha-D-Ribose 1-phosphate (R02297, EC 2.4.2.1). Catalysed by purine-nucleoside phosphorylase: HYN59_00265.
  L-Asparagine <=> L-Aspartate. L-Asparagine + H2O <=> L-Aspartate + Ammonia (R00485, EC 3.5.1.1). Catalysed by L-asparaginase: HYN59_02835; L-asparaginase / beta-aspartyl-peptidase: HYN59_16940.
  Sulfate <=> Adenylyl sulfate. ATP + Sulfate <=> Diphosphate + Adenylyl sulfate (R00529, EC 2.7.7.4). Catalysed by sulfate adenylyltransferase subunit 1: HYN59_08295; sulfate adenylyltransferase subunit 2: HYN59_08290.
  L-Asparagine <=> L-Aspartate. ATP + L-Aspartate + L-Glutamine + H2O <=> AMP + Diphosphate + L-Asparagine + L-Glutamate (R00578, EC 6.3.5.4). Catalysed by asparagine synthase (glutamine-hydrolysing): HYN59_17110.
  Ethanol <=> Acetaldehyde. Ethanol + NADP+ <=> Acetaldehyde + NADPH + H+ (R00746, EC 1.1.1.2). Catalysed by alcohol dehydrogenase (NADP+): HYN59_01310, HYN59_10410.
  5-Phosphoribosylamine <=> 5-Phospho-alpha-D-ribose 1-diphosphate. 5-Phosphoribosylamine + Diphosphate + L-Glutamate <=> L-Glutamine + 5-Phospho-alpha-D-ribose 1-diphosphate + H2O (R01072, EC 2.4.2.14). Catalysed by amidophosphoribosyltransferase: HYN59_03685.
  L-Leucine <=> 4-Methyl-2-oxopentanoate. L-Leucine + H2O + NAD+ <=> 4-Methyl-2-oxopentanoate + Ammonia + NADH + H+ (R01088, EC 1.4.1.9). Catalysed by leucine dehydrogenase: HYN59_13845.
  L-Leucine <=> 4-Methyl-2-oxopentanoate. L-Leucine + 2-Oxoglutarate <=> 4-Methyl-2-oxopentanoate + L-Glutamate (R01090, EC 2.6.1.42). Catalysed by branched-chain amino acid aminotransferase: HYN59_00555, HYN59_10975.
  Butanoyl-CoA <=> Crotonoyl-CoA. Butanoyl-CoA + NAD+ <=> Crotonoyl-CoA + NADH + H+ (R01171, EC 1.3.1.44). Catalysed by enoyl-[acyl-carrier protein] reductase / trans-2-enoyl-CoA reductase (NAD+): HYN59_11170.
  Butanoyl-CoA <=> Crotonoyl-CoA. Butanoyl-CoA + FAD <=> FADH2 + Crotonoyl-CoA (R01175, EC 1.3.3.6). Catalysed by acyl-CoA oxidase: HYN59_13240.
  N-Acetylornithine <=> N-Acetyl-L-glutamate 5-semialdehyde. N-Acetylornithine + 2-Oxoglutarate <=> N-Acetyl-L-glutamate 5-semialdehyde + L-Glutamate (R02283, EC 2.6.1.11). Catalysed by acetylornithine/N-succinyldiaminopimelate aminotransferase: HYN59_17395.
  Prunasin <=> Mandelonitrile. Prunasin + H2O <=> Mandelonitrile + D-Glucose (R02558, EC 3.2.1.21). Catalysed by beta-glucosidase: HYN59_08495, HYN59_11880, HYN59_16025, HYN59_16630; beta-glucosidase: HYN59_05795.
  Prunasin <=> Amygdalin. Prunasin + D-Glucose <=> Amygdalin + H2O (R02985, EC 3.2.1.21). Catalysed by beta-glucosidase: HYN59_08495, HYN59_11880, HYN59_16025, HYN59_16630; beta-glucosidase: HYN59_05795.
  (S)-3-Hydroxybutanoyl-CoA <=> Crotonoyl-CoA. (S)-3-Hydroxybutanoyl-CoA <=> Crotonoyl-CoA + H2O (R03026, EC 4.2.1.150). Catalysed by short-chain-enoyl-CoA hydratase: HYN59_05095.
  5-Phosphoribosylamine <=> 5'-Phosphoribosylglycinamide. ATP + 5-Phosphoribosylamine + Glycine <=> ADP + Orthophosphate + 5'-Phosphoribosylglycinamide (R04144, EC 6.3.4.13). Catalysed by phosphoribosylamine---glycine ligase: HYN59_04690.
  5'-Phosphoribosylglycinamide <=> 5'-Phosphoribosyl-N-formylglycinamide. 10-Formyltetrahydrofolate + 5'-Phosphoribosylglycinamide <=> Tetrahydrofolate + 5'-Phosphoribosyl-N-formylglycinamide (R04325, EC 2.1.2.2). Catalysed by phosphoribosylglycinamide formyltransferase 1: HYN59_03715.
  5'-Phosphoribosyl-N-formylglycinamide <=> 2-(Formamido)-N1-(5'-phosphoribosyl)acetamidine. ATP + 5'-Phosphoribosyl-N-formylglycinamide + L-Glutamine + H2O <=> ADP + Orthophosphate + 2-(Formamido)-N1-(5'-phosphoribosyl)acetamidine + L-Glutamate (R04463, EC 6.3.5.3). Catalysed by phosphoribosylformylglycinamidine synthase: HYN59_10745.
  2-(Formamido)-N1-(5'-phosphoribosyl)acetamidine <=> Aminoimidazole ribotide. ATP + 2-(Formamido)-N1-(5'-phosphoribosyl)acetamidine <=> ADP + Orthophosphate + Aminoimidazole ribotide (R04208, EC 6.3.3.1). Catalysed by phosphoribosylformylglycinamidine cyclo-ligase: HYN59_10820.
  Aminoimidazole ribotide <=> 5-Carboxyamino-1-(5-phospho-D-ribosyl)imidazole. ATP + Aminoimidazole ribotide + HCO3- <=> ADP + Orthophosphate + 5-Carboxyamino-1-(5-phospho-D-ribosyl)imidazole (R07404, EC 6.3.4.18). Catalysed by 5-(carboxyamino)imidazole ribonucleotide synthase: HYN59_01430.
  5-Carboxyamino-1-(5-phospho-D-ribosyl)imidazole <=> 1-(5-Phospho-D-ribosyl)-5-amino-4-imidazolecarboxylate (R07405, EC 5.4.99.18). Catalysed by 5-(carboxyamino)imidazole ribonucleotide mutase: purE (HYN59_01435).
  1-(5-Phospho-D-ribosyl)-5-amino-4-imidazolecarboxylate <=> 1-(5'-Phosphoribosyl)-5-amino-4-(N-succinocarboxamide)-imidazole. ATP + 1-(5-Phospho-D-ribosyl)-5-amino-4-imidazolecarboxylate + L-Aspartate <=> ADP + Orthophosphate + 1-(5'-Phosphoribosyl)-5-amino-4-(N-succinocarboxamide)-imidazole (R04591, EC 6.3.2.6). Catalysed by phosphoribosylaminoimidazole-succinocarboxamide synthase: HYN59_14545.
  1-(5'-Phosphoribosyl)-5-amino-4-(N-succinocarboxamide)-imidazole <=> 1-(5'-Phosphoribosyl)-5-amino-4-imidazolecarboxamide. 1-(5'-Phosphoribosyl)-5-amino-4-(N-succinocarboxamide)-imidazole <=> Fumarate + 1-(5'-Phosphoribosyl)-5-amino-4-imidazolecarboxamide (R04559, EC 4.3.2.2). Catalysed by adenylosuccinate lyase: HYN59_12105.
  1-(5'-Phosphoribosyl)-5-amino-4-imidazolecarboxamide <=> 1-(5'-Phosphoribosyl)-5-formamido-4-imidazolecarboxamide. 10-Formyltetrahydrofolate + 1-(5'-Phosphoribosyl)-5-amino-4-imidazolecarboxamide <=> Tetrahydrofolate + 1-(5'-Phosphoribosyl)-5-formamido-4-imidazolecarboxamide (R04560, EC 2.1.2.3). Catalysed by phosphoribosylaminoimidazolecarboxamide formyltransferase / IMP cyclohydrolase: HYN59_07445.
  5'-Phosphoribosylglycinamide <=> 5'-Phosphoribosyl-N-formylglycinamide. Formate + ATP + 5'-Phosphoribosylglycinamide <=> ADP + Orthophosphate + 5'-Phosphoribosyl-N-formylglycinamide (R06974, EC 6.3.1.21). Catalysed by phosphoribosylglycinamide formyltransferase 2: purT (HYN59_06895).
  2-Octaprenyl-6-methoxy-1,4-benzoquinone <=> 2-Octaprenyl-3-methyl-6-methoxy-1,4-benzoquinone. 2-Octaprenyl-6-methoxy-1,4-benzoquinone + S-Adenosyl-L-methionine <=> 2-Octaprenyl-3-methyl-6-methoxy-1,4-benzoquinone + S-Adenosyl-L-homocysteine (R04990). Catalysed by demethylmenaquinone methyltransferase / 2-methoxy-6-polyprenyl-1,4-benzoquinol methylase: HYN59_07490.
  D-Fructose <=> D-Fructose 6-phosphate. ATP + D-Fructose <=> ADP + D-Fructose 6-phosphate (R00760, EC 2.7.1.4). Catalysed by fructokinase: HYN59_15055.
  Sucrose <=> D-Fructose. Sucrose + H2O <=> D-Fructose + D-Glucose (R00801, EC 3.2.1.20, 3.2.1.26). Catalysed by alpha-glucosidase: HYN59_12215; beta-fructofuranosidase: HYN59_15060.
  UDP-glucose <=> alpha,alpha'-Trehalose 6-phosphate. UDP-glucose + alpha-D-Glucose 6-phosphate <=> UDP + alpha,alpha'-Trehalose 6-phosphate (R02737, EC 2.4.1.15). Catalysed by trehalose 6-phosphate synthase/phosphatase: HYN59_16195.
  alpha,alpha'-Trehalose 6-phosphate <=> alpha,alpha-Trehalose. alpha,alpha'-Trehalose 6-phosphate + H2O <=> alpha,alpha-Trehalose + Orthophosphate (R02778, EC 3.1.3.12). Catalysed by trehalose 6-phosphate synthase/phosphatase: HYN59_16195.
  (S)-3-Methyl-2-oxopentanoic acid + Enzyme N6-(lipoyl)lysine <=> [Dihydrolipoyllysine-residue (2-methylpropanoyl)transferase] S-(2-methylbutanoyl)dihydrolipoyllysine + CO2 (R04225, EC 1.2.4.4). Catalysed by 2-oxoisovalerate dehydrogenase E1 component: HYN59_13520.
  Prephytoene diphosphate <=> all-trans-Phytoene + Diphosphate (R07270, EC 2.5.1.32). Catalysed by 15-cis-phytoene synthase: HYN59_11340.
  Enzyme N6-(dihydrolipoyl)lysine + NAD+ <=> Enzyme N6-(lipoyl)lysine + NADH + H+ (R07618, EC 1.8.1.4). Catalysed by dihydrolipoyl dehydrogenase: lpdA.

Other genes on the map
  HYN59_15650: acyltransferase [K12251; EC 3.5.1.53]

Modules complete in this genome
  Cysteine biosynthesis, serine => cysteine (M00021)
  C10-C20 isoprenoid biosynthesis, bacteria (M00364)
  Threonine biosynthesis, aspartate => homoserine => threonine (M00018)
  Heme biosynthesis, plants and bacteria, glutamate => heme (M00121)
  Lycopene biosynthesis, geranylgeranyl-PP => lycopene (M00097)
  dTDP-L-Rha biosynthesis, Glc-1P => dTDP-L-Rha (M00793)
  Zeaxanthin biosynthesis, lycopene => beta-carotene => zeaxanthin (M01045)
